Pathway: Sulfur cycle - Methanogenium sp. S4BF
KEGG pathway mesb01320
Organism: Methanogenium sp. S4BF (Prokaryotes > Archaea > Methanobacteriota > Methanogenium)
The steps and any description are KEGG's general ones. This genome's genes are matched to them by orthology.
Class: Pathway map

[Reactions]
3'-Phosphoadenylyl sulfate => Sulfite. Thioredoxin + 3'-Phosphoadenylyl sulfate <=> Thioredoxin disulfide + Sulfite + Adenosine 3',5'-bisphosphate (R02021, EC 1.8.4.8). Catalysed by phosphoadenosine phosphosulfate reductase: L1S32_02010, L1S32_03190.
